Corynebacterium_ureicelerivorans (opencobra/cobratoolbox): Energy metabolism
Organism: Corynebacterium ureicelerivorans
8 reactions and 12 genes.

reaction | equation | compartment | EC | gene rule | PMID
ATPS4: ATP synthase (four protons for one ATP) | ADP [cytosol] + hydrogenphosphate [cytosol] + 4 proton [extracellular space] -> Water [cytosol] + 3 proton [cytosol] + ATP [cytosol] | several | - | g.244935.CDS.695 and g.244935.CDS.708 and g.244935.CDS.493 and g.244935.CDS.335 and g.244935.CDS.87 and unknown gene and g.244935.CDS.786 and unknown genes | -
CYTBD: cytochrome oxidase bd (ubiquinol-8: 2 protons) | 2 proton [cytosol] + 0.5 O2 [cytosol] + Ubiquinol-8 [cytosol] -> Water [cytosol] + 2 proton [extracellular space] + Ubiquinone-8 [cytosol] | several | - | (g.244935.CDS.1953 and unknown genes and g.244935.CDS.621 and unknown genes and g.244935.CDS.1255 and g.244935.CDS.1154 and unknown gene) | -
FRDOr: ferredoxin oxidoreductase | Nicotinamide adenine dinucleotide phosphate + Reduced ferredoxin <-> proton + Nicotinamide adenine dinucleotide phosphate - reduced + Oxidized ferredoxin | cytosol | - | g.244935.CDS.1781 | -
HYD1: hydrogenase (ubiquinone-8: 2 protons) | 2 proton [cytosol] + Ubiquinone-8 [cytosol] + Hydrogen [cytosol] -> 2 proton [extracellular space] + Ubiquinol-8 [cytosol] | several | - | unknown genes and g.244935.CDS.1953 and unknown genes | -
NADH5: NADH dehydrogenase (ubiquinone-8 ) | proton + Nicotinamide adenine dinucleotide - reduced + Ubiquinone-8 -> Nicotinamide adenine dinucleotide + Ubiquinol-8 | cytosol | - | g.244935.CDS.1225 | -
NADH9: NADH dehydrogenase (demethylmenaquinone-8 & 0 protons) | proton + 2-Demethylmenaquinone 8 + Nicotinamide adenine dinucleotide - reduced -> Nicotinamide adenine dinucleotide + 2-Demethylmenaquinol 8 | cytosol | - | g.244935.CDS.1225 | -
CYTBD2: cytochrome oxidase bd (menaquinol-8: 2 protons) | 2 proton [cytosol] + 0.5 O2 [cytosol] + Menaquinol 8 [cytosol] -> Water [cytosol] + 2 proton [extracellular space] + Menaquinone 8 [cytosol] | several | - | g.244935.CDS.1154 or g.244935.CDS.1953 or g.244935.CDS.1255 or g.244935.CDS.621 | -
NADH10: NADH dehydrogenase (menaquinone-8 & 0 protons) | proton + Nicotinamide adenine dinucleotide - reduced + Menaquinone 8 -> Nicotinamide adenine dinucleotide + Menaquinol 8 | cytosol | - | g.244935.CDS.1225 | -